# Exopolysaccharide biosynthesis - Desulfuromonas sp. AOP6
KEGG pathway dep00543
Organism: Desulfuromonas sp. AOP6 (Prokaryotes > Bacteria > Thermodesulfobacteriota > Desulfuromonas)
Genes are placed on KEGG's reference pathway by orthology. The organism may not use every step.
Class: Metabolism > Glycan biosynthesis and metabolism

Extracellular polysaccharides or exopolysaccharides (EPS) are diverse macromolecules synthesized by microorganisms and secreted into the surrounding environment. Major parts of biofilms for bacterial communities are formed by exopolysaccharides, such as colonic acid, alginate, Psl polysaccharide, poly-N-acetyl-glucosamine and vibrio polysaccharide. Other examples of EPSs include amylovoran and stewartan in plant-pathogenic bacteria, as well as industrially used xanthan.

## Genes
* cysE-1 (AOP6_1449): serine acetyltransferase [K00640; EC 2.3.1.30]
